One subsystem of AGORA2 Enterococcus faecalis TX0309B, a genome-scale metabolic model of Enterococcus faecalis TX0309B, version 2.01: 4 reactions and 8 genes.

reaction | equation | compartment | EC | gene rule | PMID
Adenine Phosphoribosyltransferase | Adenine + 5-Phospho-alpha-D-ribose 1-diphosphate → AMP + Diphosphate | cytosol | 2.4.2.7, 2.4.2.8 | WP_002357441.1 or HMPREF9507_RS05835 | -
Guanine Phosphoribosyltransferase | Guanine + 5-Phospho-alpha-D-ribose 1-diphosphate → GMP + Diphosphate | cytosol | 2.4.2.22, 2.4.2.7, 2.4.2.8 | HMPREF9507_RS17910 or WP_002356260.1 | -
Hypoxanthine Phosphoribosyltransferase (Hypoxanthine) | Hypoxanthine + 5-Phospho-alpha-D-ribose 1-diphosphate → IMP + Diphosphate | cytosol | 2.4.2.8 | WP_002356260.1 or HMPREF9507_RS17910 | -
uracil phosphoribosyltransferase | 5-Phospho-alpha-D-ribose 1-diphosphate + uracil → Diphosphate + UMP | cytosol | 2.4.2.9 | (HMPREF9507_RS05675 or WP_002399659.1 or WP_002356624.1 or HMPREF9507_RS12060) and HMPREF9507_RS05675 | -

Genes: WP_002357441.1, HMPREF9507_RS05835, HMPREF9507_RS17910, WP_002356260.1, HMPREF9507_RS05675, WP_002399659.1, WP_002356624.1, HMPREF9507_RS12060

Subsystem: Nucleotide salvage pathway